One subsystem of SRR9220139.asm1 (Gibbons-Lab/2021_microbiome_course_data), a genome-scale metabolic model of an organism or community that the file does not name: 47 reactions and 18 genes.
The model file names no subsystems; reactions are grouped by the subsystem or pathway that their identifiers have in BiGG, VMH, KEGG or MetaCyc, so a group may be only a fragment of its pathway.

1. Adenylate kinase (Inorganic triphosphate), EC 2.7.4.3
   AMP + Inorganic triphosphate <-> ADP + Diphosphate  (cytosol)
   Genes: k141_215_6
   MetaNetX MNXR95451

2. Adenylate kinase (Inorganic triphosphate)
   AMP + Inorganic triphosphate <-> ADP + Diphosphate  (cytosol)
   Genes: k141_215_6

3. NCAIR synthetase and NCAIR mutase
   5-amino-1-(5-phospho-D-ribosyl)imidazole + ATP + Bicarbonate -> 5-amino-1-(5-phospho-D-ribosyl)imidazole-4-carboxylate + ADP + H+ + Phosphate  (cytosol)
   Genes: k141_121_10 and k141_121_11

4. ATP pyridoxal 5'-phosphotransferase
   ATP + Pyridoxamine -> ADP + Pyridoxamine 5'-phosphate + H+  (cytosol)
   Genes: k141_251_6

5. Carbamate kinase
   ATP + CO2 + Ammonium -> ADP + Carbamoyl phosphate + 2 H+  (cytosol)
   Genes: k141_115_65

6. Aspartate carbamoyltransferase
   L-Aspartate + Carbamoyl phosphate -> N-Carbamoyl-L-aspartate + H+ + Phosphate  (cytosol)
   Genes: k141_192_6

7. DTTP cytidine 5'-phosphotransferase
   Cytidine + DTTP <-> CMP + DTDP + H+  (cytosol)
   Genes: k141_198_24

8. CTP synthase  NH3, EC 6.3.4.2
   ATP + Ammonium + UTP -> ADP + CTP + 2 H+ + Phosphate  (cytosol)
   Genes: k141_262_96
   Rhea 16597, 16598; KEGG R00571; MetaNetX MNXR96944

9. Cytidine kinase (ATP)
   ATP + Cytidine -> ADP + CMP + H+  (cytosol)
   Genes: k141_198_24

10. Cytidine kinase (GTP)
   Cytidine + GTP -> CMP + GDP + H+  (cytosol)
   Genes: k141_198_24

11. Cytidylate kinase (dCMP,dGTP)
   Cytidine + DGTP <-> CMP + DGDP + H+  (cytosol)
   Genes: k141_198_24

12. DATP cytidine 5'-phosphotransferase
   Cytidine + DATP -> CMP + DADP + H+  (cytosol)
   Genes: k141_198_24

13. DATP uridine 5'-phosphotransferase
   DATP + Uridine -> DADP + UMP + H+  (cytosol)
   Genes: k141_198_24

14. DCTP cytidine 5'-phosphotransferase
   Cytidine + DCTP -> CMP + DCDP + H+  (cytosol)
   Genes: k141_198_24

15. DGTP uridine 5'-phosphotransferase
   DGTP + Uridine -> DGDP + UMP + H+  (cytosol)
   Genes: k141_198_24

16. Dihydoorotic acid dehydrogenase NAD
   (S)-Dihydroorotate + NAD+ -> H+ + NADH + Orotate  (cytosol)
   Genes: k141_226_181

17. Deoxyribokinase
   ATP + Deoxyribose -> 2-Deoxy-D-ribose 5-phosphate + ADP + H+  (cytosol)
   Genes: k141_104_6

18. DTTP uridine 5'-phosphotransferase
   DTTP + Uridine -> DTDP + UMP + H+  (cytosol)
   Genes: k141_198_24

19. DUTP cytidine 5'-phosphotransferase
   Cytidine + DUTP -> CMP + DUDP + H+  (cytosol)
   Genes: k141_198_24

20. DUTP diphosphatase
   DUTP + H2O -> DUMP + Diphosphate + H+  (cytosol)
   Genes: k141_95_36

21. 5'-nucleotidase (dUMP)
   DUMP + H2O -> Deoxyuridine + Phosphate  (cytosol)
   Genes: k141_76_46

22. Deoxyuridine phosphorylase
   Deoxyuridine + Phosphate <-> 2-Deoxy-D-ribose 1-phosphate + Uracil  (cytosol)
   Genes: k141_174_28 or k141_174_30

23. Purine-nucleoside phosphorylase (Deoxyadenosine)
   Deoxyadenosine + Phosphate <-> 2-Deoxy-D-ribose 1-phosphate + Adenine  (cytosol)
   Genes: k141_174_28

24. Purine-nucleoside phosphorylase (Deoxyguanosine)
   Deoxyguanosine + Phosphate <-> 2-Deoxy-D-ribose 1-phosphate + Guanine  (cytosol)
   Genes: k141_174_28

25. Purine-nucleoside phosphorylase (Deoxyinosine)
   Deoxyinosine + Phosphate <-> 2-Deoxy-D-ribose 1-phosphate + Hypoxanthine  (cytosol)
   Genes: k141_174_28

26. Purine-nucleoside phosphorylase (Inosine)
   Inosine + Phosphate <-> Hypoxanthine + Alpha-D-Ribose 1-phosphate  (cytosol)
   Genes: k141_174_28

27. Purine-nucleoside phosphorylase (Adenosine)
   Adenosine + Phosphate <-> Adenine + Alpha-D-Ribose 1-phosphate  (cytosol)
   Genes: k141_174_28

28. Purine-nucleoside phosphorylase (Xanthosine)
   Phosphate + Xanthosine <-> Alpha-D-Ribose 1-phosphate + Xanthine  (cytosol)
   Genes: k141_174_28

29. Pyrimidine-nucleoside phosphorylase (cytosine)
   Cytidine + Phosphate <-> Cytosine + Alpha-D-Ribose 1-phosphate  (cytosol)
   Genes: k141_174_30

30. DUTP uridine 5'-phosphotransferase
   DUTP + Uridine -> DUDP + UMP + H+  (cytosol)
   Genes: k141_198_24

31. Glutamyl-tRNA synthetase
   ATP + L-Glutamate + TRNA (Glu) -> AMP + L-Glutamyl-tRNA(Glu) + Diphosphate  (cytosol)
   Genes: k141_219_1

32. 5-Methylcytosine aminohydrolase, EC 3.5.4.1
   5-Methylcytosine + H2O + H+ -> Ammonium + Thymine  (cytosol)
   Genes: k141_264_40
   Rhea 30759, 30760; KEGG R01411; MetaNetX MNXR101425

33. Nucleoside triphosphate pyrophosphorylase (ditp)
   DITP(4-) + H2O -> DIMP C10H12N4O7P + Diphosphate + H+  (cytosol)
   Genes: k141_87_19

34. Nucleoside triphosphate pyrophosphorylase (xtp)
   H2O + XTP -> Diphosphate + Xanthosine 5'-phosphate + H+  (cytosol)
   Genes: k141_87_19

35. Nucleoside triphosphate pyrophosphorylase (dgtp)
   DGTP + H2O -> DGMP + Diphosphate + H+  (cytosol)
   Genes: k141_87_19

36. Nucleoside triphosphate pyrophosphorylase (gtp)
   GTP + H2O -> GMP + Diphosphate + H+  (cytosol)
   Genes: k141_87_19

37. Nucleoside triphosphate pyrophosphorylase (utp)
   H2O + UTP -> Diphosphate + UMP + H+  (cytosol)
   Genes: k141_87_19

38. Nucleoside triphosphate pyrophosphorylase (itp)
   H2O + ITP -> IMP + Diphosphate + H+  (cytosol)
   Genes: k141_87_19

39. Purine-nucleoside phosphorylase (Guanosine)
   Guanosine + Phosphate -> Guanine + Alpha-D-Ribose 1-phosphate  (cytosol)
   Genes: k141_174_28

40. Pyrimidine-nucleoside phosphorylase (uracil)
   Phosphate + Uridine -> Alpha-D-Ribose 1-phosphate + Uracil  (cytosol)
   Genes: k141_174_30

41. UTP cytidine 5'-phosphotransferase
   Cytidine + UTP -> CMP + UDP + H+  (cytosol)
   Genes: k141_198_24

42. DCTP uridine 5'-phosphotransferase
   DCTP + Uridine -> DCDP + UMP + H+  (cytosol)
   Genes: k141_198_24

43. UTP uridine 5'-phosphotransferase
   Uridine + UTP -> UDP + UMP + H+  (cytosol)
   Genes: k141_198_24

44. Uridine kinase (ATP:Uridine)
   ATP + Uridine -> ADP + UMP + H+  (cytosol)
   Genes: k141_198_24

45. Uridine kinase (GTP:Uridine)
   GTP + Uridine -> GDP + UMP + H+  (cytosol)
   Genes: k141_198_24

46. Uridine kinase (ITP:Uridine)
   ITP + Uridine -> IDP + UMP + H+  (cytosol)
   Genes: k141_198_24

47. ITP cytidine 5'-phosphotransferase
   Cytidine + ITP -> CMP + IDP + H+  (cytosol)
   Genes: k141_15_2

Subsystem: Nucleotide Metabolism